SRR9275227.asm1 (Gibbons-Lab/2021_microbiome_course_data), a genome-scale metabolic model of an organism or community that the file does not name: subsystems with one or two reactions
The model file names no subsystems; reactions are grouped by the subsystem or pathway that their identifiers have in BiGG, VMH, KEGG or MetaCyc, so a group may be only a fragment of its pathway.

1 2 Propanediol Catabolism
1. R Propane 1 2 diol dehydratase
   (R)-Propane-1,2-diol -> H2O + Propanal  (cytosol)

Pantothenate and CoA biosynthesis
1. 2-dehydropantoate formaldehyde-lyase (3-methyl-2-oxobutanoate-forming), EC 2.1.2.11, 4.1.2.12
   2-Dehydropantoate <-> 3-Methyl-2-oxobutanoate + Formaldehyde  (cytosol)

Ubiquinone and other terpenoid-quinone biosynthesis
1. 2 succinyl 6 hydroxy 2 4 cyclohexadiene 1 carboxylate synthase, EC 2.2.1.9, 2.5.1.64, 4.1.1.71, 4.1.3.-, 4.2.99.20
   2-Oxoglutarate + H+ + Isochorismate <-> 2-Succinyl-6-hydroxy-2,4-cyclohexadiene-1-carboxylate + CO2 + Pyruvate  (cytosol)
2. R05611
   All-trans-Heptaprenyl diphosphate + Isopentenyl diphosphate -> All-trans-Octaprenyl diphosphate + Diphosphate  (cytosol)

Aromatic Compounds Degradation, B Ketoadipate pathway
1. 3-oxoadipate CoA-transferase, EC 2.8.3.6
   3-Oxoadipate + Succinyl-CoA -> 3-Oxoadipyl-CoA + Succinate  (cytosol)

Benzoate degradation
1. 3-oxoadipyl-CoA thiolase, EC 2.3.1.16, 2.3.1.174
   CoA + 3-Oxoadipyl-CoA -> Acetyl-CoA + Succinyl-CoA  (cytosol)

Urea cycle and metabolism of amino groups
1. 4-Aminobutyraldehyde:NAD+ oxidoreductase, EC 1.2.1.3
   4-Aminobutanal + H2O + NADP+ <-> 4-Aminobutanoate + 2 H+ + NADPH  (cytosol)
   Genes: k141_38_168

Aromatic Acid Breakdown
1. Aldehyde dehydrogenase  4 hydroxyphenylacetaldehyde  NAD, EC 1.2.1.53
   4-Hydroxyphenylacetaldehyde + H2O + NAD+ <-> 4-Hydroxyphenylacetate + 2 H+ + NADH  (cytosol)
   Genes: k141_38_168

Aminosugars metabolism
1. Phosphoacetylglucosamine mutase, EC 5.4.2.3
   N-Acetyl-D-glucosamine 6-phosphate <-> N-Acetyl-D-glucosamine 1-phosphate  (cytosol)
   Genes: k141_25_23

Selenoamino acid metabolism
1. O3-Acetyl-L-serine acetate-lyase (adding hydrogen sulfide), cytosol, EC 2.5.1.47
   O-Acetyl-L-serine + Selenide -> Acetate + Selenocysteine  (cytosol)
   Genes: k141_25_54
2. Selenocysteine lyase (nadph)
   NADPH + Selenocysteine -> L-Alanine + NADP+ + Selenide  (cytosol)
   Genes: k141_45_71

Alternate Carbon, Butanediol Metabolism
1. Acetoin dehydrogenase
   R Acetoin + CoA + NAD+ -> Acetaldehyde + Acetyl-CoA + H+ + NADH  (cytosol)
   Genes: k141_45_106

Pyruvate Met
1. Acylphosphatase (2), EC 3.6.1.7
   Acetyl phosphate + H2O -> Acetate + H+ + Phosphate  (cytosol)
   Genes: k141_37_43

aminophosphonate metabolism
1. 2 aminoethylphosphonate pyruvate transaminase, EC 2.6.1.37
   2-Aminoethylphosphonate + Pyruvate -> Phosphonoacetaldehyde + L-Alanine + H+  (cytosol)

Coenzymes and prosthetic groups
1. 4 amino 5 hydroxymethyl 2 methylpyrimidine synthetase
   5-amino-1-(5-phospho-D-ribosyl)imidazole + H2O -> 4-Amino-5-hydroxymethyl-2-methylpyrimidine + Glycolaldehyde + 0.5 O2 + Phosphate  (cytosol)
   Genes: k141_2_146

Amino acid metabolism: Cysteine and Methionine metabolism
1. O-aceytlhomoserine thiol lyase
   O Acetyl L homoserine + Hydrogen sulfide -> Acetate + L-Homocysteine + H+  (cytosol)
   Genes: k141_20_10

IMP Biosynthesis
1. Phosphoribosylaminoimidazole carboxylase, EC 4.1.1.21
   5-amino-1-(5-phospho-D-ribosyl)imidazole + CO2 <-> 5-amino-1-(5-phospho-D-ribosyl)imidazole-4-carboxylate + H+  (cytosol)
   Genes: k141_38_173 or k141_38_174 or (k141_38_173 and k141_38_174)

Stickland Reaction
1. Branched-chain-amino-acid transaminase
   (S)-3-Methyl-2-oxopentanoate + L-Glutamate <-> 2-Oxoglutarate + L-Isoleucine  (cytosol)
   Genes: k141_45_88
2. D-alanine transaminase, EC 2.6.1.21
   2-Oxoglutarate + D-Alanine <-> D-Glutamate + Pyruvate  (cytosol)
   Genes: k141_48_70

Glycerolipid metabolism
1. Alcohol dehydrogenase  glycerol  NADP, EC 1.1.1.2, 1.1.1.21, 1.1.1.372, 1.1.1.72
   D-Glyceraldehyde + H+ + NADPH <-> Glycerol + NADP+  (cytosol)
   Genes: k141_37_45 or k141_38_156 or k141_70_57 or k141_72_150 or k141_72_59 or k141_73_5
2. D-Glyceraldehyde dehydrogenase, EC 1.2.1.3
   D-Glyceraldehyde + H2O + NAD+ -> (R)-Glycerate + 2 H+ + NADH  (cytosol)
   Genes: k141_38_168

Lysine degradation
1. ALDH_1
   H2O + (S)-Methylmalonate semialdehyde + NAD+ <-> 2 H+ + Methylmalonate + NADH  (cytosol)
2. GCDH
   Glutaryl-CoA mitochondria <-> Crotonoyl-CoA + CO2 + H+  (cytosol)

Other Amino Acid Metabolism
1. Amidase, EC 3.5.1.4
   Acetamide + H2O -> Acetate + Ammonium  (cytosol)
   Genes: k141_19_62
2. Choline dehydrogenase, EC 1.1.1.1
   Choline + NAD+ -> Betaine aldehyde + H+ + NADH  (cytosol)
   Genes: k141_72_150 or k141_72_59

Phenylalanine, tyrosine and tryptophan biosynthesis
1. Anthranilate synthase 2, EC 4.1.3.27
   Chorismate + Ammonium -> Anthranilate + H2O + H+ + Pyruvate  (cytosol)
   Genes: k141_12_15 or k141_15_8 or (k141_12_15 and k141_15_8)

beta-Alanine metabolism
1. B alanine pyruvate aminotransferase, EC 2.6.1.18
   Beta-Alanine + Pyruvate <-> L-Alanine + Malonate semialdehyde  (cytosol)
   Genes: k141_49_14

Cofactor and Prosthetic Group Biosynthesis, Pantothenate and CoA Biosynthesis
1. ATP:pantetheine-4'-phosphate adenylyltransferase, EC 2.7.7.3
   ATP + H+ + Pantetheine 4'-phosphate -> Dephospho-CoA + Diphosphate  (cytosol)
   Genes: k141_69_6

Cell Envelope Biosynthesis, Cellulose Metabolism
1. Beta glucosidase  periplasmic
   Cellobiose + H2O -> 2 D-Glucose  (periplasm)
   Genes: k141_66_30

Other function
1. Choline dehydrogenase  FAD dependent, EC 1.1.99.1
   Choline + FAD -> Betaine aldehyde + FADH2  (cytosol)
   Genes: k141_72_181

Carbon metabolism
1. MNXR26399
   Carbon monoxide + 2 Oxidized ferredoxin + H2O <-> CO2 + 2 Reduced ferredoxin + 2 H+  (cytosol)

Alternate Carbon and Nitrogen source, Ectoine Metabolism
1. DABA aminotransferase
   L-2,4-Diaminobutanoate + 2-Oxoglutarate + H+ <-> L-Aspartate 4-semialdehyde + L-Glutamate  (cytosol)
   Genes: k141_49_14

One carbon pool by folate
1. Dihydrofolate reductase (NAD+), EC 1.5.1.3
   7,8-Dihydrofolate + H+ + NADH -> NAD+ + 5,6,7,8-Tetrahydrofolate  (cytosol)
   Genes: k141_72_142
2. Glycine cleavage complex, EC 2.1.2.10
   S Aminomethyldihydrolipoylprotein CH6NS2X + 5,6,7,8-Tetrahydrofolate -> Dihydrolipolprotein H2S2X + 5,10-Methylenetetrahydrofolate + Ammonium  (cytosol)

Alternate Carbon, Ascorbate and Aldarate Metabolism
1. 2 5 diketo D gluconate reductase
   2,5-diketo-D-gluconate + H+ + NADPH -> 2-Dehydro-D-gluconate + NADP+  (cytosol)
   Genes: k141_37_45
2. Glucoronate dehydrogenase
   D-Glucuronate + H2O + NAD+ <-> D-Glucarate + 2 H+ + NADH  (cytosol)

Alternate Carbon and Nitrogen source, D Amino acids Metabolism
1. Methionine racemase
   L-Methionine <-> D-Methionine  (cytosol)

NAD Metabolism
1. Deamino-NAD+ nucleotidohydrolase, EC 3.6.1.22, 3.6.1.9
   Deamino-NAD+ + H2O -> AMP + 2 H+ + Nicotinate D-ribonucleotide  (cytosol)
   Genes: k141_32_16
2. Nicotinate-mononucleotide adenylyltransferase, EC 6.3.5.1
   ATP + Deamino-NAD+ + L-Glutamine + H2O -> AMP + L-Glutamate + H+ + NAD+ + Diphosphate  (cytosol)
   Genes: k141_0_14

Pyrimidine catabolism
1. Dihydrouracil dehydrogenase (NADP), EC 1.3.1.2
   5,6-dihydrouracil + NADP+ <-> H+ + NADPH + Uracil  (cytosol)
   Genes: k141_70_40 or (k141_41_77 and k141_70_40)

Methionine Salvage
1. Enolase-phosphatase E1, EC 3.1.3.77
   2,3-diketo-5-methylthio-1-phosphopentane + H2O -> 1,2-Dihydroxy-5-(methylthio)pent-1-en-3-one + Phosphate  (cytosol)

Membrane bioenergetics
1. FMN reductase  NADPH dependent
   FMN C17H19N4O9P + H+ + NADPH -> Flavin mononucleotide reduced C17H21N4O9P + NADP+  (cytosol)

Cholesterol metabolism
1. Farnesyltranstransferase, EC 2.5.1.29
   Farnesyl diphosphate + Isopentenyl diphosphate -> Geranylgeranyl diphosphate + Diphosphate  (cytosol)
   Genes: k141_2_132 or k141_48_75
2. Hydroxymethylglutaryl CoA synthase, EC 2.3.3.10
   Acetoacetyl-CoA + Acetyl-CoA + H2O -> CoA + H+ + Hydroxymethylglutaryl CoA  (cytosol)

Energy Production and Conversion
1. Glyceraldehyde-3-phosphate dehydrogenase
   Glyceraldehyde 3-phosphate + NAD+ + Phosphate -> 3-Phospho-D-glyceroyl phosphate + NADH + H+  (cytosol)
   Genes: k141_48_139
2. D-ribulokinase (reversible)
   ATP + D-Ribulose -> ADP + D-Ribulose 5-phosphate + H+  (cytosol)

Glucan Metabolism
1. Glucan hydrolysis by beta-1,4- and beta-1,3 glucosidase
   Beta-1,3/1,4-glucan (Barley, n=4, Glc beta1->3,4 Glc) + 3 H2O -> 4 D-Glucose  (cytosol)
   Genes: k141_66_30 or k141_66_52
2. Glucan hydrolysis by beta-1,4- and beta-1,3 glucosidase
   Beta-1,3/1,4-glucan (Barley, n=6, Glc beta1->3,4 Glc) + 5 H2O -> 6 D-Glucose  (cytosol)
   Genes: k141_66_30 or k141_66_52

Glutathione metabolism
1. Glutathione peridoxase, EC 1.11.1.9
   2 Reduced glutathione + Hydrogen peroxide -> Oxidized glutathione + 2 H2O  (cytosol)
   Genes: k141_49_7

Hydrogen production
1. Bidirectional [NiFe] Hydrogenase, EC 1.12.1.3, 1.12.1.5
   H+ + NADPH <-> Hydrogen + NADP+  (cytosol)

Lipids
1. 3 hydroxyacyl CoA dehydrogenase
   3-Hydroxy-2-methylpropanoate + NAD+ -> H+ + S Methylmalonate semialdehyde + NADH  (cytosol)
2. B-ketoacyl synthetase (n-C14:0), EC 2.3.1.41
   Acetyl-CoA + 17 H+ + 6 Malonyl CoA + 12 NADPH -> 6 CO2 + 7 CoA + 5 H2O + 12 NADP+ + Tetradecanoate (n-C14:0)  (cytosol)
   Genes: k141_41_41

Phenylacetyl-CoA pathway
1. 3-hydroxyadipyl-CoA dehydrogenase
   (3S)-3-Hydroxyadipyl-CoA -> Hydrogen + 3-Oxoadipyl-CoA  (cytosol)
   Genes: k141_2_91

Sulfite metabolism
1. 3-Mercaptopyruvate:Cyanide Sulfurtransferase
   Mercaptopyruvate + Sulfite -> Pyruvate + Thiosulfate  (cytosol)

Citrate cycle (TCA cycle)
1. Isocitrate dehydrogenase (NAD), EC 1.1.1.286, 1.1.1.41
   Isocitrate + NAD+ <-> 2-Oxoglutarate + CO2 + NADH  (cytosol)
   Genes: k141_32_20

Fatty acid elongation
1. B-ketoacyl synthetase (palmitate, n-C16:0), EC 2.3.1.41, 2.3.1.85
   Acetyl-CoA + 20 H+ + 7 Malonyl CoA + 14 NADPH -> 7 CO2 + 8 CoA + 6 H2O + Hexadecanoate (n-C16:0) + 14 NADP+  (cytosol)
   Genes: k141_41_41

L-alpha-aminoadipic acid (L-AAA) biosynthesis
1. R00457
   2-Oxoglutarate + L-Lysine <-> L 2 Aminoadipate 6 semialdehyde + L-Glutamate  (cytosol)

Laminarine Metabolism
1. Laminaribiase
   H2O + Laminaribiose -> 2 D-Glucose  (cytosol)
   Genes: k141_66_30 or k141_66_52

Mannan Metabolism
1. Mannase
   H2O + Mannotriose (beta-1,4) -> D-Mannose + Mannobiose (beta-1,4)  (cytosol)
2. Mannase
   H2O + Mannobiose (beta-1,4) -> 2 D-Mannose  (cytosol)

Terpenoid backbone biosynthesis
1. MECDPDH4E
   2-C-methyl-D-erythritol 2,4-cyclodiphosphate + Reduced ferredoxin + H+ <-> Oxidized ferredoxin + 1-hydroxy-2-methyl-2-(E)-butenyl 4-diphosphate + H2O  (cytosol)
   Genes: k141_2_129
2. 2C-methyl-D-erythritol 2,4 cyclodiphosphate dehydratase
   2-C-methyl-D-erythritol 2,4-cyclodiphosphate + NADPH -> 1-hydroxy-2-methyl-2-(E)-butenyl 4-diphosphate + H2O + NADP+  (cytosol)
   Genes: k141_2_129

Inositol phosphate metabolism
1. 1D-myo-inositol-3-phosphate lyase (isomerizing), EC 5.5.1.4
   D-Glucose 6-phosphate <-> 1D-myo-Inositol 3-phosphate  (cytosol)
2. 1D-myo-Inositol 3-phosphate phosphohydrolase, EC 3.1.3.25
   H2O + 1D-myo-Inositol 3-phosphate -> Myo-Inositol + Phosphate  (cytosol)
   Genes: k141_2_14

Propanoate metabolism
1. (S)-Methylmalonate semialdehyde:NAD+ oxidoreductase (CoA-propanoylating), EC 1.2.1.27
   CoA + (S)-Methylmalonate semialdehyde + NAD+ -> CO2 + NADH + Propanoyl-CoA  (cytosol)
2. Propionyl-CoA carboxylase, EC 6.4.1.3
   ATP + Bicarbonate + Propanoyl-CoA -> ADP + H+ + (S)-Methylmalonyl-CoA + Phosphate  (cytosol)
   Genes: k141_72_8 or (k141_72_7 and k141_72_8)

Mannitol Metabolism
1. Mannitol dehydrogenase (fructose), EC 1.1.1.11, 1.1.1.67
   D-Mannitol + NAD+ -> D-Fructose + H+ + NADH  (cytosol)
   Genes: k141_72_51
2. Mannitol dehydrogenase, EC 1.1.1.255
   D-Mannitol + NAD+ <-> H+ + D-Mannose + NADH  (cytosol)
   Genes: k141_72_51

Sulfur metabolism
1. Metanesulfonate reductase  NADPH2, EC 1.8.2.2
   Methanethiol + 3 H2O + 3 NADP+ <-> 4 H+ + Methanesulfonate + 3 NADPH  (cytosol)
2. PAPSSH, EC 3.6.2.2
   2 H+ + Adenosine 3',5'-bisphosphate + Sulfate <-> H2O + 3'-Phosphoadenylyl sulfate  (cytosol)

Channel-type facilitator
1. Nitrite transport, extracellular
   Nitrite [cytosol] <-> Nitrite [extracellular space]
2. Cation Diffusion Facilitator (Cdf) Tcdb:2.A.4.2.3
   Zinc [extracellular space] -> Zinc [cytosol]
   Genes: k141_48_53 or k141_66_42

Other
1. Ammomnium proton dissociation
   H+ + Ammonia <-> Ammonium  (cytosol)
   Genes: none (spontaneous)

NO3 transport
1. Nitrate transport, extracellular
   Nitrate [extracellular space] <-> Nitrate [cytosol]

Biomass and maintenance functions
1. Nucleoside-triphosphatase (ATP), EC 3.6.1.15, 3.6.1.3, 3.6.1.5, 3.6.1.8, 3.6.3.1, 3.6.3.10, 3.6.3.11, 3.6.3.12, 3.6.3.14, 3.6.3.15, 3.6.3.16, 3.6.3.17, 3.6.3.18, 3.6.3.19, 3.6.3.2, 3.6.3.20, 3.6.3.21, 3.6.3.22, 3.6.3.23, 3.6.3.24, 3.6.3.25, 3.6.3.26, 3.6.3.27, 3.6.3.28, 3.6.3.29, 3.6.3.3, 3.6.3.30, 3.6.3.31, 3.6.3.32, 3.6.3.33, 3.6.3.34, 3.6.3.35, 3.6.3.36, 3.6.3.37, 3.6.3.38, 3.6.3.39, 3.6.3.4, 3.6.3.40, 3.6.3.41, 3.6.3.42, 3.6.3.43, 3.6.3.44, 3.6.3.46, 3.6.3.47, 3.6.3.48, 3.6.3.49, 3.6.3.5, 3.6.3.50, 3.6.3.51, 3.6.3.52, 3.6.3.53, 3.6.3.54, 3.6.3.6, 3.6.3.7, 3.6.3.8, 3.6.3.9, 3.6.4.1, 3.6.4.10, 3.6.4.11, 3.6.4.12, 3.6.4.13, 3.6.4.2, 3.6.4.3, 3.6.4.4, 3.6.4.5, 3.6.4.6, 3.6.4.7, 3.6.4.8, 3.6.4.9
   ATP + H2O -> ADP + H+ + Phosphate  (cytosol)
   Genes: k141_41_48
2. ATP maintenance requirement, EC 3.6.1.15, 3.6.1.3, 3.6.1.5
   ATP + H2O -> ADP + H+ + Phosphate  (cytosol)

Nitrite metabolism
1. NTRARz
   Nitrate + Reduced thioredoxin -> H2O + Nitrite + Oxidized thioredoxin  (cytosol)
   Genes: k141_49_7

ORN transport
1. Ornithine transport via ABC system, EC 3.6.3.21
   ATP [cytosol] + H2O [cytosol] + Ornithine [extracellular space] -> ADP [cytosol] + H+ [cytosol] + Ornithine [cytosol] + Phosphate [cytosol]
   Genes: k141_2_108

TCA cycle
1. Pyruvate carboxylase, EC 6.4.1.1
   ATP + Bicarbonate + Pyruvate -> ADP + H+ + Oxaloacetate + Phosphate  (cytosol)
   Genes: k141_72_7
2. Pyruvate dehydrogenase (dihydrolipoamide dehydrogenase) reversible, EC 1.8.1.4
   Dihydrolipoamide + NAD+ -> H+ + Lipoamide + NADH  (cytosol)
   Genes: k141_38_116 or k141_72_105

Gluconeogenesis
1. Pyruvate dehydrogenase (lipoamide), EC 1.2.4.1
   H+ + Lipoamide + Pyruvate -> S-Acetyldihydrolipoamide + CO2  (cytosol)
   Genes: k141_72_105
2. Pyruvate dehydrogenase (dihydrolipoamide) reversible, EC 2.3.1.12, 2.3.1.168
   S-Acetyldihydrolipoamide + CoA <-> Acetyl-CoA + Dihydrolipoamide  (cytosol)

Phenylalanine metabolism
1. Phenethylamine oxidase, EC 1.4.3.21, 1.4.3.22, 1.4.3.4, 1.4.3.6
   H2O + O2 + Phenethylamine -> Hydrogen peroxide + Ammonium + Phenylacetaldehyde  (cytosol)

Aromatic Compounds Degradation, Phenylacetyl CoA Catabolom
1. Phenethylamine pqq  oxidoreductase  deaminating
   H2O + Phenethylamine + Pyrroloquinoline-quinone -> Ammonium + Phenylacetaldehyde + Reduced pyrroloquinoline-quinone  (periplasm)

Pyruvate metabolism/TCA Reactions
1. Phosphoenolpyruvate carboxylase
   Bicarbonate + Phosphoenolpyruvate -> Oxaloacetate + Phosphate  (cytosol)
   Genes: k141_12_1

Phosphonate and phosphate metabolism
1. PHHL2
   Phosphonoacetaldehyde + H2O + H+ + NAD+ -> NADH + Phosphonoacetate  (cytosol)
   Genes: k141_38_168
2. PHHL
   H2O + Phosphonoacetate <-> Acetate + 3 H+ + Phosphate  (cytosol)

Calvin cycle/Pentose phosphate pathway
1. Phosphoketolase (fructose-6-phosphate utilizing)
   D-Fructose 6-phosphate + Phosphate -> Acetyl phosphate + D-Erythrose 4-phosphate + H2O  (cytosol)
   Genes: k141_0_21

Inorganic polyphosphates metabolism
1. Polyphosphate utilization  GDP dependent
   47 GDP + Polyphosphate 50 -> 47 GTP + Inorganic triphosphate  (cytosol)
   Genes: k141_13_14
2. Polyphosphate kinase  PolyP synthesis
   47 ATP + Inorganic triphosphate <-> 47 ADP + Polyphosphate 50  (cytosol)
   Genes: k141_13_14

CoA Biosynthesis
1. 4'-Phosphopantothenate:L-cysteine ligase, EC 6.3.2.5
   D-4'-Phosphopantothenate + ATP + L-Cysteine -> N-((R)-4-Phosphopantothenoyl)-L-cysteine + AMP + H+ + Diphosphate  (cytosol)

Translation
1. Pseudouridylate synthase
   Alpha-D-Ribose 5-phosphate + Uracil -> H2O + Pseudouridine 5 phosphate  (cytosol)
   Genes: k141_25_36 or k141_2_155

Raffinose Metabolism
1. Raffinose hydrolyzing enzyme, EC 3.2.1.26
   H2O + Raffinose -> D-Fructose + Melibiose  (cytosol)
   Genes: k141_2_136

Alternate Carbon source
1. Raffinose hydrolase, EC 3.2.1.26
   H2O + Raffinose -> D-Fructose + Melibiose  (periplasm)
   Genes: k141_2_136

Oxidoreduction of electron transfer metabolites
1. Succinyl-coA reductase (NADPH), EC 1.2.1.76
   H+ + NADPH + Succinyl-CoA <-> CoA + NADP+ + Succinic semialdehyde  (cytosol)
   Genes: k141_72_59

Thiamin Biosynthesis
1. THZSN
   L-Cysteine + 1-deoxy-D-xylulose + L-Tyrosine -> 4-Hydroxy-benzyl alcohol + 4-Methyl-5-(2-hydroxyethyl)-thiazole + CO2 + H2O + 2 H+ + Ammonium + Pyruvate  (cytosol)
   Genes: k141_38_96

Aminosugar metabolism
1. UDP-N-acetyl-D-glucosamine 2-epimerase (Hydrolysis), EC 3.2.1.183, 5.1.3.14, 5.1.3.7
   H2O + UDP-N-acetyl-D-glucosamine <-> N-Acetyl-D-mannosamine + H+ + UDP  (cytosol)
   Genes: k141_72_194
2. UDP-N-acetylglucosamine 4-epimerase, EC 5.1.3.2, 5.1.3.7
   UDP-N-acetyl-D-glucosamine <-> UDP-N-acetyl-D-galactosamine  (cytosol)
   Genes: k141_72_121

Peptidoglycan Metabolism
1. UDP-N-acetylglucosamine-N-acetylmuramyl-(pentapeptide)pyrophosphoryl-undecaprenol N-acetylglucosamine transferase, EC 2.4.1.227
   Undecaprenyl-diphospho-N-acetylmuramoyl-L-alanyl-gamma-D-glutamyl-L-lysyl-D-alanyl-D-alanine + UDP-N-acetyl-D-glucosamine -> H+ + Undecaprenyl-diphospho-N-acetylmuramoyl-(N-acetylglucosamine)-L-alanyl-gamma-D-glutamyl-L-lysyl-D-alanyl-D-alanine + UDP  (cytosol)
   Genes: k141_37_13